AGORA2 Enterococcus faecalis SF21520: Exchange/demand reaction
Organism: Enterococcus faecalis SF21520
181 reactions and 126 genes.

1. Demand for ATP, Cytosolic
   ATP + H2O → ADP + H+ + phosphate  (cytosol)
   MetaNetX MNXR892

2. DNA replication
   → DNA replication  (cytosol)
   Genes: WQ3_RS16890 and WQ3_RS16800 and WQ3_RS08005 and WQ3_RS04175 and WQ3_RS12045 and (WQ3_RS10735 or WQ3_RS08745 or WQ3_RS10730) and (WQ3_RS04190 or WQ3_RS05600 or WQ3_RS20305 or WQ3_RS05580 or WQ3_RS05910 or WQ3_RS05955) and WQ3_RS15490 and WQ3_RS11985 and (WQ3_RS08010 or WQ3_RS17585) and WQ3_RS12355 and WQ3_RS04155 and WQ3_RS12510 and unknown gene and WQ3_RS18795 and WQ3_RS09535 and WQ3_RS04160 and WQ3_RS12350 and WQ3_RS18930 and WQ3_RS04180 and WQ3_RS11905 and WQ3_RS11990 and unknown gene

3. Protein biosynthesis
   → Protein biosynthesis  (cytosol)
   Genes: WQ3_RS08030 and WQ3_RS04360 and WQ3_RS11230 and WQ3_RS08900 and WQ3_RS18670 and WQ3_RS17265 and WQ3_RS05005 and WQ3_RS14035 and WQ3_RS09170 and (WQ3_RS16425 or WQ3_RS14710) and WQ3_RS15615 and (WQ3_RS09555 or WQ3_RS07325 or WQ3_RS07110) and WQ3_RS04990 and WQ3_RS10215 and WQ3_RS05255 and WQ3_RS05080 and WQ3_RS09940 and WQ3_RS05030 and WQ3_RS04185 and WQ3_RS04925 and WQ3_RS05230 and WQ3_RS15145 and WQ3_RS09945 and WQ3_RS08975 and WQ3_RS08020 and WQ3_RS16590 and WQ3_RS05015 and (WQ3_RS07335 or WQ3_RS16660 or WQ3_RS17255 or WQ3_RS19275) and WQ3_RS05010 and WQ3_RS08025 and WQ3_RS04995 and WQ3_RS04195 and WQ3_RS18920 and WQ3_RS05040 and WQ3_RS19480 and WQ3_RS15300 and WQ3_RS05050 and WQ3_RS04960 and WQ3_RS09330 and WQ3_RS16595 and unknown gene and WQ3_RS08375 and WQ3_RS15475 and WQ3_RS09160 and WQ3_RS05020 and WQ3_RS14040 and WQ3_RS15270 and WQ3_RS04955 and WQ3_RS04985 and WQ3_RS15305 and WQ3_RS04205 and WQ3_RS04980 and WQ3_RS17795 and WQ3_RS05000 and WQ3_RS04150 and WQ3_RS18885 and WQ3_RS05095 and WQ3_RS04975 and (WQ3_RS12940 or WQ3_RS07550) and WQ3_RS04350 and WQ3_RS04965 and WQ3_RS08905 and WQ3_RS19475 and WQ3_RS05085 and WQ3_RS16600 and WQ3_RS05055 and WQ3_RS05075 and WQ3_RS13700 and WQ3_RS04970 and (WQ3_RS04600 or WQ3_RS03940) and (WQ3_RS05025 or WQ3_RS19270 or WQ3_RS07320) and WQ3_RS05035 and WQ3_RS15345 and WQ3_RS12730 and WQ3_RS18645 and WQ3_RS05045 and WQ3_RS04930

4. RNA transcription
   → RNA transcription  (cytosol)
   Genes: WQ3_RS13705 and WQ3_RS04145 and WQ3_RS10325 and unknown genes and WQ3_RS10680 and WQ3_RS18800 and WQ3_RS19510 and WQ3_RS10320 and WQ3_RS19505 and WQ3_RS05090 and WQ3_RS12080 and WQ3_RS11910

Boundary reactions, cytosol, leaves the system: 2-(Hydroxymethyl)phenol; 4-Hydroxy-benzyl alcohol; 5-deoxyribose; 5-Methylthio-D-ribose; glycolaldehyde; Hydroquinone; Sodium; teichuronic acid (GlcA + GalNac, 45 repeating unit).

Boundary reactions, cytosol, both ways: 4,5-dihydroxy-2,3-pentanedione; Produced biomass; Peptidoglycan polymer (n-1 subunits).

Boundary reactions, extracellular space, both ways: 1,5-Diaminopentane; 2-Oxobutanoate; L-dopa; 4-Aminobenzoate; 4-Amino-5-hydroxymethyl-2-methylpyrimidine; 5-Fluorouracil; 5-Methyltetrahydrofolate; 7-Aminoclonazepam; Acetate; Acetaldehyde; N-acetyl-D-glucosamine; (R)-Acetoin; Adenine; Adenosine; Adenosylcobalamin; L-alanine; L-alanyl-L-aspartate; L-alanyl-L-glutamine; L-alanyl-L-glutamate; L-alanylglycine; L-alanyl-L-histidine; L-alanyl-L-leucine; L-alanyl-L-threonine; Allantoin; 7-Amino Nitrozepam; L-arabinose; Arbutin; L-arginine; Arsenobetaine; L-asparagine; L-aspartate; Biotin; calcium(2+); Cob(I)alamin; Cob(II)alamin; Cadmium; cellobiose; L-cysteinylglycine; Chloramphenicol; Choline; Choline sulfate; Citrate; Chloride; Carbon dioxide; Co2+; L-Carnitine; cytosine; crotonobetaine; Cu2+; L-cysteine; Clonazepam; Gemcitabine; 2,2-Difluorodeoxyuridine; Dopamine; 2-deoxy-D-ribose; Ethanolamine; Ethanol; 5-Fluorocytosine; Fe2+; Fe3+; Ferrichrome; Folate; Formate; D-Fructose; D-Galactose; galactitol; D-Glucosamine; gamma-butyrobetaine; D-glucose; D-gluconate; L-glutamine; L-glutamate; Glycine; Glycyl-L-asparagine; Glycyl-L-aspartate; glycine betaine; Glycerol; Gly-Cys; Glycyl-L-glutamine; Glycyl-L-glutamate; Glycylleucine; Glycyl-L-methionine; Glycylphenylalanine; Glycylproline; Glycyl-L-tyrosine; Guanine; proton; Water; Hydrogen sulfide; Hg2+; L-histidine; Hypoxanthine; L-isoleucine; potassium; Kestose (2 fru, 1 glc inulin-type fructo-oligosaccharide); Kestopentaose (4 fru, 1 glc inulin-type fructo-oligosaccharide); Kestotetraose (3 fru, 1 glc inulin-type fructo-oligosaccharide); D-lactate; L-lactate; Lactulose; Lactose; L-leucine; L-lysine; L-malate; Maltose; Maltohexaose; maltotriose; D-Mannose; D-Methionine; L-methionine; L-methionyl-L-alanine; L-methionine-R-sulfoxide; L-Methionine Sulfoxide; magnesium; Mn2+; D-Mannitol; Menaquinone 7; Menaquinone 8; Sodium; Nicotinate; Nitrosochloramphenicol; Ammonium; NMN; Nitrite; Nitrate; Nitrazepam, Benzalin, Neozepam; O2; Ornithine; Lead; L-phenylalanine; Protoheme; hydrogenphosphate; (R)-Pantothenate; Diphosphate; L-proline; Putrescine; Pyridoxamine; Pyridoxal; Pyridoxine; Pyruvate; Ubiquinone-8; R406; R788 (Fostamatinib); D-ribose; Riboflavin; Salicin; D-glucitol; L-serine; sulfate; Spermidine.

Boundary reactions, extracellular space, both ways: Succinate; Sucrose; 5,6,7,8-Tetrahydrofolate; Thiamin; L-threonine; trimethylamine; Trimethylamine N-oxide; Trehalose; L-tryptophan; Tyramine; L-tyrosine; uracil; Urea; L-valine; Xanthine; Zinc.

Genes: WQ3_RS16890, WQ3_RS16800, WQ3_RS08005, WQ3_RS04175, WQ3_RS12045, WQ3_RS10735, WQ3_RS08745, WQ3_RS10730, WQ3_RS04190, WQ3_RS05600, WQ3_RS20305, WQ3_RS05580, WQ3_RS05910, WQ3_RS05955, WQ3_RS15490, WQ3_RS11985, WQ3_RS08010, WQ3_RS17585, WQ3_RS12355, WQ3_RS04155, WQ3_RS12510, WQ3_RS18795, WQ3_RS09535, WQ3_RS04160, WQ3_RS12350, WQ3_RS18930, WQ3_RS04180, WQ3_RS11905, WQ3_RS11990, WQ3_RS08030, WQ3_RS04360, WQ3_RS11230, WQ3_RS08900, WQ3_RS18670, WQ3_RS17265, WQ3_RS05005, WQ3_RS14035, WQ3_RS09170, WQ3_RS16425, WQ3_RS14710, WQ3_RS15615, WQ3_RS09555, WQ3_RS07325, WQ3_RS07110, WQ3_RS04990, WQ3_RS10215, WQ3_RS05255, WQ3_RS05080, WQ3_RS09940, WQ3_RS05030, WQ3_RS04185, WQ3_RS04925, WQ3_RS05230, WQ3_RS15145, WQ3_RS09945, WQ3_RS08975, WQ3_RS08020, WQ3_RS16590, WQ3_RS05015, WQ3_RS07335, WQ3_RS16660, WQ3_RS17255, WQ3_RS19275, WQ3_RS05010, WQ3_RS08025, WQ3_RS04995, WQ3_RS04195, WQ3_RS18920, WQ3_RS05040, WQ3_RS19480, WQ3_RS15300, WQ3_RS05050, WQ3_RS04960, WQ3_RS09330, WQ3_RS16595, WQ3_RS08375, WQ3_RS15475, WQ3_RS09160, WQ3_RS05020, WQ3_RS14040, WQ3_RS15270, WQ3_RS04955, WQ3_RS04985, WQ3_RS15305, WQ3_RS04205, WQ3_RS04980, WQ3_RS17795, WQ3_RS05000, WQ3_RS04150, WQ3_RS18885, WQ3_RS05095, WQ3_RS04975, WQ3_RS12940, WQ3_RS07550, WQ3_RS04350, WQ3_RS04965, WQ3_RS08905, WQ3_RS19475, WQ3_RS05085, WQ3_RS16600, WQ3_RS05055, WQ3_RS05075, WQ3_RS13700, WQ3_RS04970, WQ3_RS04600, WQ3_RS03940, WQ3_RS05025, WQ3_RS19270, WQ3_RS07320, WQ3_RS05035, WQ3_RS15345, WQ3_RS12730, WQ3_RS18645, WQ3_RS05045, WQ3_RS04930, WQ3_RS13705, WQ3_RS04145, WQ3_RS10325, WQ3_RS10680, WQ3_RS18800, WQ3_RS19510, WQ3_RS10320, WQ3_RS19505, WQ3_RS05090, WQ3_RS12080, WQ3_RS11910